iEcun (maureencarey/paradigm): Purine and Pyrimidine Biosynthesis
Organism: an organism or community that the file does not name
6 reactions.
The model file names no subsystems; reactions are grouped by the subsystem or pathway that their identifiers have in BiGG, VMH, KEGG or MetaCyc, so a group may be only a fragment of its pathway.

1. CTP synthase (glutamine), EC 6.3.4.2
   ATP + L-Glutamine + H2O + UTP -> ADP + CTP + L-Glutamate + 2 H+ + Phosphate  (cytoplasm)

2. Guanylate kinase  GMPdATP, EC 2.7.4.8
   DATP + GMP -> DADP + GDP  (cytoplasm)

3. YUMP synthetase
   Alpha-D-Ribose 5-phosphate + Uracil -> H2O + Pseudouridine 5 phosphate C9H11N2O9P  (cytoplasm)

4. IMP dehydrogenase, EC 1.1.1.205
   H2O + IMP + NAD+ -> H+ + NADH + Xanthosine 5'-phosphate  (cytoplasm)

5. Adenylosuccinate synthase, EC 6.3.4.4
   L-Aspartate + GTP + IMP -> N6-(1,2-Dicarboxyethyl)-AMP + GDP + 2 H+ + Phosphate  (cytoplasm)

6. Adenylsuccinate lyase, EC 4.3.2.2
   N6-(1,2-Dicarboxyethyl)-AMP <-> AMP + Fumarate  (cytoplasm)